One subsystem of EMBL GEMs Mesoflavibacter zeaxanthinifaciens DSM 18436, a genome-scale metabolic model of Mesoflavibacter zeaxanthinifaciens DSM 18436: 4 reactions and 2 genes.
The model file names no subsystems; reactions are grouped by the subsystem or pathway that their identifiers have in BiGG, VMH, KEGG or MetaCyc, so a group may be only a fragment of its pathway.

- Acetate + ATP + CoA → Acetyl-CoA + AMP + Diphosphate in the cytosol. Acetyl-CoA synthetase (EC 6.2.1.1), encoded by WP_027879895.1.
- Acetol + H+ + NADPH → (S)-Propane-1,2-diol + NADP+ in the cytosol. Aldose reductase (acetol), no gene assigned.
- Acetaldehyde + H+ + NADH → Ethanol + NAD+ in the cytosol. Alcohol dehydrogenase  reverse rxn  acetaldehyde   ethanol (EC 1.1.1.71), encoded by WP_027879092.1.
- Ethanol + NAD+ ⇌ Acetaldehyde + H+ + NADH in the cytosol. Alcohol dehydrogenase (ethanol) (EC 1.1.1.71), encoded by WP_027879092.1.

Genes: WP_027879895.1, WP_027879092.1

Subsystem: Pyruvate metabolism